Glutathione metabolism in Nitrobacter winogradskyi
Subsystem of Nitrobacter_winogradskyi_Nb-255_SEED_model (chaplenf/microBiome-v2.1), a genome-scale metabolic model of Nitrobacter winogradskyi. It holds 9 reactions and 8 genes.
The model file names no subsystems; reactions are grouped by the subsystem or pathway that their identifiers have in BiGG, VMH, KEGG or MetaCyc, so a group may be only a fragment of its pathway.

1. (5-Glutamyl)-peptide:amino-acid 5-glutamyltransferase, EC 2.3.2.2
   H2O + R-S-Glutathione <=> L-Glutamate + R-S-Cysteinylglycine  (cytosol)

2. L-Glutamate:L-cysteine gamma-ligase (ADP-forming), EC 6.3.2.2
   ATP + L-Glutamate + L-Cysteine => ADP + Phosphate + H+ + gamma-Glutamylcysteine  (cytosol)
   Genes: peg.652

3. gamma-L-Glutamyl-L-cysteine:glycine ligase (ADP-forming), EC 6.3.2.3
   ATP + Glycine + gamma-Glutamylcysteine => ADP + Phosphate + GSH + H+  (cytosol)
   Genes: peg.506

4. (5-Glutamyl)-peptide:amino-acid 5-glutamyltransferase, EC 2.3.2.2
   GSH + L-Amino acid => Cys-Gly + 1,4-Dihydroxy-2-naphthoyl-CoA  (cytosol)

5. membrane alanyl aminopeptidase, EC 3.4.11.2
   H2O + Cys-Gly <=> Glycine + L-Cysteine  (cytosol)
   Genes: (peg.1297) or (peg.763) or (peg.805)

6. rxn12003, EC 3.4.11.1, 3.4.11.2, 3.4.11.23
   H2O + R-S-Cysteinylglycine <=> Glycine + R-S-Alanine  (cytosol)

7. glutathione hydralase (periplasmic), EC 2.3.2.2
   H2O + GSH <=> L-Glutamate + Cys-Gly  (cytosol)
   Genes: peg.631

8. glutathione:NADP+ oxidoreductase, EC 1.8.1.7
   NADP + 2 GSH <=> NADPH + H+ + Oxidized glutathione  (cytosol)
   Genes: peg.1985

9. Glutathione:hydrogen-peroxide oxidoreductase, EC 1.11.1.9
   H2O2 + 2 GSH => 2 H2O + Oxidized glutathione  (cytosol)
   Genes: peg.2621

Genes: peg.652, peg.1297, peg.763, peg.805, peg.1985, peg.506, peg.631, peg.2621